KBase model GCF_000166415.1: Pyruvate metabolism
Organism: Halanaerobium hydrogeniformans
8 reactions and 11 genes.
The model file names no subsystems; reactions are grouped by the subsystem or pathway that their identifiers have in BiGG, VMH, KEGG or MetaCyc, so a group may be only a fragment of its pathway.

- 2 Cytochrome c3+ + L-Lactate ⇌ Pyruvate + 2 H+ + 2 Cytochrome c2+ in the cytosol. (S)-Lactate:ferricytochrome-c 2-oxidoreductase (EC 1.1.2.3), encoded by HALSA_RS06495.
- ATP + Phosphate + Pyruvate ⇌ PPi + AMP + Phosphoenolpyruvate + 2 H+ in the cytosol. ATP:pyruvate,phosphate phosphotransferase (EC 2.7.9.1), encoded by HALSA_RS09420 and HALSA_RS00945.
- H2O + CO2 + Phosphoenolpyruvate → Phosphate + Oxaloacetate + H+ in the cytosol. phosphate:oxaloacetate carboxy-lyase (adding phosphate;phosphoenolpyruvate-forming) (EC 4.1.1.31), no gene assigned.
- Oxaloacetate + H+ → CO2 + Pyruvate in the cytosol. oxaloacetate carboxy-lyase (pyruvate-forming) (EC 1.1.1.38, 1.1.1.40, 4.1.1.112), encoded by HALSA_RS10610.
- Acetyl-CoA + Formate ⇌ CoA + Pyruvate in the cytosol. Acetyl-CoA:formate C-acetyltransferase (EC 2.3.1.54), encoded by HALSA_RS03655 or HALSA_RS03665.
- H2O + Acetylphosphate → Phosphate + Acetate + H+ in the cytosol. Acetyl phosphate phosphohydrolase (EC 3.6.1.7), encoded by HALSA_RS06585.
- NADP + L-Malate → NADPH + CO2 + Pyruvate in the cytosol. (S)-Malate:NADP+ oxidoreductase(oxaloacetate-decarboxylating) (EC 1.1.1.40), encoded by HALSA_RS00930 and HALSA_RS05985 and HALSA_RS00925.
- H2O + (R)-S-Lactoylglutathione → GSH + H+ + D-Lactate in the cytosol. (R)-S-Lactoylglutathione hydrolase (EC 3.1.2.6), encoded by HALSA_RS08360.